Transport, Vacuolar in Acinetobacter equi
Subsystem of KBase model GCF_001307195.1, a genome-scale metabolic model of Acinetobacter equi. It holds 3 reactions and 3 genes.
The model file names no subsystems; reactions are grouped by the subsystem or pathway that their identifiers have in BiGG, VMH, KEGG or MetaCyc, so a group may be only a fragment of its pathway.

reaction | equation | compartment | EC | gene rule | PMID
H2Ot5 | H2O [cytosol] -> H2O [extracellular space] | several | - | - | -
GLUt2 | L-Glutamate [extracellular space] + H+ [extracellular space] <-> L-Glutamate [cytosol] + H+ [cytosol] | several | - | AOY20_RS02395 or AOY20_RS14010 | -
L-lysine transport out via proton antiport reversible | L-Lysine [cytosol] + H+ [extracellular space] <-> L-Lysine [extracellular space] + H+ [cytosol] | several | - | AOY20_RS13745 | -